Metabolic pathways - Pseudomonas simiae PCL1751 (part 4 of 10)
KEGG pathway pfw01100
Organism: Pseudomonas simiae PCL1751 (Prokaryotes > Bacteria > other Gammaproteobacteria > Pseudomonas)
Derived from the reference map by orthology, which does not show that the pathway is active here.

Tyrosine degradation, tyrosine => homogentisate (module M00044, complete in this genome):
(2) 3-(4-Hydroxyphenyl)pyruvate <=> Homogentisate. 3-(4-Hydroxyphenyl)pyruvate + Oxygen <=> Homogentisate + CO2 (R02521, EC 1.13.11.27). Catalysed by 4-hydroxyphenylpyruvate dioxygenase: PF1751_v1c27310.
(3) Homogentisate <=> 4-Maleylacetoacetate. Homogentisate + Oxygen <=> 4-Maleylacetoacetate (R02519, EC 1.13.11.5). Catalysed by homogentisate 1,2-dioxygenase: hmgA (PF1751_v1c09830).
(4) 4-Maleylacetoacetate <=> 4-Fumarylacetoacetate (R03181, EC 5.2.1.2). Catalysed by maleylacetoacetate isomerase: maiA (PF1751_v1c09850).
(5) 4-Fumarylacetoacetate <=> Acetoacetate + Fumarate. Acetoacetate + Fumarate <=> 4-Fumarylacetoacetate + H2O (R01364, EC 3.7.1.2). Catalysed by fumarylacetoacetase: fahA (PF1751_v1c09840).

Histidine degradation, histidine => N-formiminoglutamate => glutamate (module M00045, complete in this genome):
(1) L-Histidine <=> Urocanate. L-Histidine <=> Urocanate + Ammonia (R01168, EC 4.3.1.3). Catalysed by histidine ammonia-lyase: hutH (PF1751_v1c03400), hutH (PF1751_v1c03410), hutH (PF1751_v1c04070).
(2) Urocanate <=> 4-Imidazolone-5-propanoate. 4-Imidazolone-5-propanoate <=> Urocanate + H2O (R02914, EC 4.2.1.49). Catalysed by urocanate hydratase: hutU (PF1751_v1c03350).
(3) 4-Imidazolone-5-propanoate <=> N-Formimino-L-glutamate. 4-Imidazolone-5-propanoate + H2O <=> N-Formimino-L-glutamate (R02288, EC 3.5.2.7). Catalysed by imidazolonepropionase: hutI (PF1751_v1c03430).
(4) N-Formimino-L-glutamate <=> N-Formyl-L-glutamate. N-Formimino-L-glutamate + H2O <=> N-Formyl-L-glutamate + Ammonia (R02286, EC 3.5.3.13). Catalysed by formimidoylglutamate deiminase: hutF (PF1751_v1c03320).
(5) N-Formyl-L-glutamate <=> L-Glutamate. N-Formyl-L-glutamate + H2O <=> Formate + L-Glutamate (R00525, EC 3.5.1.68). Catalysed by N-formylglutamate deformylase: hutG (PF1751_v1c03440).

NAD biosynthesis, aspartate => quinolinate => NAD (module M00115, complete in this genome):
(1) L-Aspartate <=> Iminoaspartate. L-Aspartate + Oxygen <=> Iminoaspartate + Hydrogen peroxide (R00481, EC 1.4.3.16). Catalysed by L-aspartate oxidase: nadB (PF1751_v1c13950).
(2) Iminoaspartate <=> Quinolinate. Quinolinate + 2 H2O + Orthophosphate <=> Iminoaspartate + Glycerone phosphate (R04292, EC 2.5.1.72). Catalysed by quinolinate synthase: nadA (PF1751_v1c43960).
(3) Quinolinate <=> Nicotinate D-ribonucleotide. Nicotinate D-ribonucleotide + Diphosphate + CO2 <=> Quinolinate + 5-Phospho-alpha-D-ribose 1-diphosphate (R03348, EC 2.4.2.19). Catalysed by nicotinate-nucleotide pyrophosphorylase (carboxylating): nadC (PF1751_v1c07650).
(4) Nicotinate D-ribonucleotide <=> Deamino-NAD+. ATP + Nicotinate D-ribonucleotide <=> Diphosphate + Deamino-NAD+ (R03005, EC 2.7.7.18). Catalysed by nicotinate-nucleotide adenylyltransferase: nadD (PF1751_v1c48430).
(5) Deamino-NAD+ <=> NAD+. ATP + Deamino-NAD+ + Ammonia <=> AMP + Diphosphate + NAD+ (R00189, EC 6.3.1.5). Catalysed by NAD+ synthase: nadE (PF1751_v1c05120), nadE (PF1751_v1c21720).

Coenzyme A biosynthesis, pantothenate => CoA (module M00120, complete in this genome):
(1) Pantothenate <=> D-4'-Phosphopantothenate. ATP + Pantothenate <=> ADP + D-4'-Phosphopantothenate (R03018, EC 2.7.1.33). Catalysed by type III pantothenate kinase: PF1751_v1c49660.
(2) D-4'-Phosphopantothenate <=> (R)-4'-Phosphopantothenoyl-L-cysteine. CTP + D-4'-Phosphopantothenate + L-Cysteine <=> CMP + Diphosphate + (R)-4'-Phosphopantothenoyl-L-cysteine (R04231, EC 6.3.2.5). Catalysed by phosphopantothenoylcysteine decarboxylase / phosphopantothenate---cysteine ligase: coaBC (PF1751_v1c53960).
(3) (R)-4'-Phosphopantothenoyl-L-cysteine <=> Pantetheine 4'-phosphate. (R)-4'-Phosphopantothenoyl-L-cysteine <=> Pantetheine 4'-phosphate + CO2 (R03269, EC 4.1.1.36). Catalysed by phosphopantothenoylcysteine decarboxylase / phosphopantothenate---cysteine ligase: coaBC.
(4) Pantetheine 4'-phosphate <=> Dephospho-CoA. ATP + Pantetheine 4'-phosphate <=> Diphosphate + Dephospho-CoA (R03035, EC 2.7.7.3). Catalysed by pantetheine-phosphate adenylyltransferase: coaD (PF1751_v1c52090).
(5) Dephospho-CoA <=> CoA. ATP + Dephospho-CoA <=> ADP + CoA (R00130, EC 2.7.1.24). Catalysed by dephospho-CoA kinase: coaE (PF1751_v1c07590).

Biotin biosynthesis, pimeloyl-ACP/CoA => biotin (module M00123, complete in this genome):
(1) Pimeloyl-[acyl-carrier protein] <=> 8-Amino-7-oxononanoate. Pimeloyl-[acyl-carrier protein] + L-Alanine <=> 8-Amino-7-oxononanoate + Acyl-carrier protein + CO2 (R10124, EC 2.3.1.47). Catalysed by 8-amino-7-oxononanoate synthase: bioF (PF1751_v1c50410).
(2) New starting compound: Pimeloyl-CoA <=> 8-Amino-7-oxononanoate. Pimeloyl-CoA + L-Alanine <=> 8-Amino-7-oxononanoate + CoA + CO2 (R03210, EC 2.3.1.47). Catalysed by 8-amino-7-oxononanoate synthase: bioF.
(3) 8-Amino-7-oxononanoate <=> 7,8-Diaminononanoate. S-Adenosyl-L-methionine + 8-Amino-7-oxononanoate <=> S-Adenosyl-4-methylthio-2-oxobutanoate + 7,8-Diaminononanoate (R03231, EC 2.6.1.62). Catalysed by adenosylmethionine---8-amino-7-oxononanoate aminotransferase: bioA (PF1751_v1c51490).
(4) 7,8-Diaminononanoate <=> Dethiobiotin. ATP + 7,8-Diaminononanoate + CO2 <=> ADP + Orthophosphate + Dethiobiotin (R03182, EC 6.3.3.3). Catalysed by dethiobiotin synthetase: bioD (PF1751_v1c50380).
(5) Dethiobiotin <=> Biotin. Dethiobiotin + Sulfur donor + 2 S-Adenosyl-L-methionine + 2 e- + 2 H+ <=> Biotin + 2 L-Methionine + 2 5'-Deoxyadenosine (R01078, EC 2.8.1.6). Catalysed by biotin synthase: bioB (PF1751_v1c50420).

Homoprotocatechuate degradation, homoprotocatechuate => 2-oxohept-3-enedioate (module M00533, complete in this genome):
(1) 3,4-Dihydroxyphenylacetate <=> 2-Hydroxy-5-carboxymethylmuconate semialdehyde. 3,4-Dihydroxyphenylacetate + Oxygen <=> 2-Hydroxy-5-carboxymethylmuconate semialdehyde (R03303, EC 1.13.11.15). Catalysed by 3,4-dihydroxyphenylacetate 2,3-dioxygenase: hpaD (PF1751_v1c34810).
(2) 2-Hydroxy-5-carboxymethylmuconate semialdehyde <=> 5-Carboxymethyl-2-hydroxymuconate. 2-Hydroxy-5-carboxymethylmuconate semialdehyde + NAD+ + H2O <=> 5-Carboxymethyl-2-hydroxymuconate + NADH + H+ (R04418, EC 1.2.1.60). Catalysed by 5-carboxymethyl-2-hydroxymuconic-semialdehyde dehydrogenase: hpaE (PF1751_v1c34800).
(3) 5-Carboxymethyl-2-hydroxymuconate <=> 5-Carboxy-2-oxohept-3-enedioate (R04379, EC 5.3.3.10). Catalysed by 5-carboxymethyl-2-hydroxymuconate isomerase: hpcD (PF1751_v1c14800), PF1751_v1c25990, hpcD (PF1751_v1c34820).
(4) 5-Carboxy-2-oxohept-3-enedioate <=> 2-Hydroxyhepta-2,4-dienedioate. 5-Carboxy-2-oxohept-3-enedioate <=> 2-Hydroxyhepta-2,4-dienedioate + CO2 (R04380, EC 4.1.1.68). Catalysed by 5-oxopent-3-ene-1,2,5-tricarboxylate decarboxylase / 2-hydroxyhepta-2,4-diene-1,7-dioate isomerase: hpaG (PF1751_v1c34780), hpaG (PF1751_v1c34790).
(5) 2-Hydroxyhepta-2,4-dienedioate <=> 2-Oxohept-3-enedioate. 2-Oxohept-3-enedioate <=> 2-Hydroxyhepta-2,4-dienedioate (R04134, EC 5.3.3.-). Catalysed by 5-oxopent-3-ene-1,2,5-tricarboxylate decarboxylase / 2-hydroxyhepta-2,4-diene-1,7-dioate isomerase: hpaG.

Galactonate degradation, De Ley-Doudoroff pathway, galactonate => glycerate-3P (module M00552, complete in this genome):
(1) D-Galactonate <=> 2-Dehydro-3-deoxy-D-galactonate. D-Galactonate <=> 2-Dehydro-3-deoxy-D-galactonate + H2O (R03033, EC 4.2.1.6). Catalysed by galactonate dehydratase: dgoD (PF1751_v1c00320).
(2) 2-Dehydro-3-deoxy-D-galactonate <=> 2-Dehydro-3-deoxy-6-phospho-D-galactonate. ATP + 2-Dehydro-3-deoxy-D-galactonate <=> ADP + 2-Dehydro-3-deoxy-6-phospho-D-galactonate (R03387, EC 2.7.1.58). Catalysed by 2-dehydro-3-deoxygalactonokinase: dgoK (PF1751_v1c00300).
(3) 2-Dehydro-3-deoxy-6-phospho-D-galactonate <=> D-Glyceraldehyde 3-phosphate. 2-Dehydro-3-deoxy-6-phospho-D-galactonate <=> Pyruvate + D-Glyceraldehyde 3-phosphate (R01064, EC 4.1.2.21). Catalysed by 2-dehydro-3-deoxyphosphogalactonate aldolase: dgoA (PF1751_v1c00310).
(4) D-Glyceraldehyde 3-phosphate <=> 3-Phospho-D-glyceroyl phosphate. Reaction R01061 (gap), as in step 5 of module M00003.
(5) 3-Phospho-D-glyceroyl phosphate <=> 3-Phospho-D-glycerate. Reaction R01512 (pgk), as in step 4 of module M00003.

Arginine succinyltransferase pathway, arginine => glutamate (module M00879, complete in this genome):
(1) L-Arginine <=> N2-Succinyl-L-arginine. Succinyl-CoA + L-Arginine <=> CoA + N2-Succinyl-L-arginine (R00832, EC 2.3.1.109). Catalysed by arginine N-succinyltransferase: aruG (PF1751_v1c42600), astA (PF1751_v1c42610).
(2) N2-Succinyl-L-arginine <=> N2-Succinyl-L-ornithine. N2-Succinyl-L-arginine + 2 H2O <=> N2-Succinyl-L-ornithine + CO2 + 2 Ammonia (R04189, EC 3.5.3.23). Catalysed by succinylarginine dihydrolase: astB (PF1751_v1c42580).
(3) N2-Succinyl-L-ornithine <=> N-Succinyl-L-glutamate 5-semialdehyde. N2-Succinyl-L-ornithine + 2-Oxoglutarate <=> N-Succinyl-L-glutamate 5-semialdehyde + L-Glutamate (R04217, EC 2.6.1.81). Catalysed by succinylornithine aminotransferase: argD (PF1751_v1c42620).
(4) N-Succinyl-L-glutamate 5-semialdehyde <=> N-Succinyl-L-glutamate. N-Succinyl-L-glutamate 5-semialdehyde + NAD+ + H2O <=> N-Succinyl-L-glutamate + NADH + H+ (R05049, EC 1.2.1.71). Catalysed by succinylglutamic semialdehyde dehydrogenase: astD (PF1751_v1c42590).
(5) N-Succinyl-L-glutamate <=> L-Glutamate. N-Succinyl-L-glutamate + H2O <=> L-Glutamate + Succinate (R00411, EC 3.5.1.96). Catalysed by succinylglutamate desuccinylase: astE (PF1751_v1c42560).

Molybdenum cofactor biosynthesis, GTP => molybdenum cofactor (module M00880, complete in this genome):
(1) GTP <=> (8S)-3',8-Cyclo-7,8-dihydroguanosine 5'-triphosphate. GTP + S-Adenosyl-L-methionine + Reduced acceptor <=> (8S)-3',8-Cyclo-7,8-dihydroguanosine 5'-triphosphate + 5'-Deoxyadenosine + L-Methionine + Acceptor (R09394, EC 4.1.99.22). Catalysed by GTP 3',8-cyclase: moaA (PF1751_v1c30610), moaA (PF1751_v1c42040).
(2) (8S)-3',8-Cyclo-7,8-dihydroguanosine 5'-triphosphate <=> Precursor Z. (8S)-3',8-Cyclo-7,8-dihydroguanosine 5'-triphosphate + H2O <=> Precursor Z + Diphosphate (R11372, EC 4.6.1.17). Catalysed by cyclic pyranopterin monophosphate synthase: moaC (PF1751_v1c09530).
(3) Precursor Z <=> Molybdopterin. Precursor Z + 2 Thiocarboxy-[sulfur-carrier protein] <=> Molybdopterin + 2 Sulfur-carrier protein (R09395, EC 2.8.1.12). Catalysed by molybdopterin synthase catalytic subunit: moaE (PF1751_v1c09550).
(4) Molybdopterin <=> Adenylated molybdopterin. ATP + Molybdopterin <=> Diphosphate + Adenylated molybdopterin (R09726, EC 2.7.7.75). Catalysed by molybdopterin adenylyltransferase: moaB (PF1751_v1c17210), moaB (PF1751_v1c30750).
(5) Adenylated molybdopterin <=> Molybdoenzyme molybdenum cofactor. Adenylated molybdopterin + Molybdate <=> Molybdoenzyme molybdenum cofactor + AMP + H2O (R09735, EC 2.10.1.1). Catalysed by molybdopterin molybdotransferase: moeA (PF1751_v1c17220), moeA (PF1751_v1c30740).

Adenine ribonucleotide biosynthesis, IMP => ADP,ATP (module M00049, complete in this genome):
(1) IMP <=> N6-(1,2-Dicarboxyethyl)-AMP. GTP + IMP + L-Aspartate <=> GDP + Orthophosphate + N6-(1,2-Dicarboxyethyl)-AMP (R01135, EC 6.3.4.4). Catalysed by adenylosuccinate synthase: purA (PF1751_v1c04930).
(2) N6-(1,2-Dicarboxyethyl)-AMP <=> AMP. N6-(1,2-Dicarboxyethyl)-AMP <=> Fumarate + AMP (R01083, EC 4.3.2.2). Catalysed by adenylosuccinate lyase: purB.
(3) AMP <=> ADP. ATP + AMP <=> 2 ADP (R00127, EC 2.7.4.3). Catalysed by adenylate kinase: adk (PF1751_v1c11880).
(4) ADP <=> ATP. ATP + NDP <=> ADP + Nucleoside triphosphate (R00331, EC 2.7.4.6). Catalysed by nucleoside-diphosphate kinase: ndk.

CMP-KDO biosynthesis, ribulose-5P => CMP-KDO (module M00063, complete in this genome):
(1) D-Ribulose 5-phosphate <=> D-Arabinose 5-phosphate. D-Arabinose 5-phosphate <=> D-Ribulose 5-phosphate (R01530, EC 5.3.1.13). Catalysed by arabinose-5-phosphate isomerase: kdsD (PF1751_v1c08540).
(2) D-Arabinose 5-phosphate <=> 3-Deoxy-D-manno-octulosonate 8-phosphate. 3-Deoxy-D-manno-octulosonate 8-phosphate + Orthophosphate <=> Phosphoenolpyruvate + D-Arabinose 5-phosphate + H2O (R03254, EC 2.5.1.55). Catalysed by 2-dehydro-3-deoxyphosphooctonate aldolase (KDO 8-P synthase): kdsA (PF1751_v1c12360).
(3) 3-Deoxy-D-manno-octulosonate 8-phosphate <=> 3-Deoxy-D-manno-octulosonate. 3-Deoxy-D-manno-octulosonate 8-phosphate + H2O <=> 3-Deoxy-D-manno-octulosonate + Orthophosphate (R03350, EC 3.1.3.45). Catalysed by 3-deoxy-D-manno-octulosonate 8-phosphate phosphatase (KDO 8-P phosphatase): kdsC (PF1751_v1c08530).
(4) 3-Deoxy-D-manno-octulosonate <=> CMP-3-deoxy-D-manno-octulosonate. CTP + 3-Deoxy-D-manno-octulosonate <=> Diphosphate + CMP-3-deoxy-D-manno-octulosonate (R03351, EC 2.7.7.38). Catalysed by 3-deoxy-manno-octulosonate cytidylyltransferase (CMP-KDO synthetase): kdsB (PF1751_v1c31850).

Entner-Doudoroff pathway, glucose-6P => glyceraldehyde-3P + pyruvate (module M00008, complete in this genome):
(1) beta-D-Glucose 6-phosphate <=> D-Glucono-1,5-lactone 6-phosphate. Reaction R02736 (zwf), as in step 1 of module M00004.
(2) D-Glucono-1,5-lactone 6-phosphate <=> 6-Phospho-D-gluconate. Reaction R02035 (pgl, PF1751_v1c29490), as in step 2 of module M00004.
(3) 6-Phospho-D-gluconate <=> 2-Dehydro-3-deoxy-6-phospho-D-gluconate. 6-Phospho-D-gluconate <=> 2-Dehydro-3-deoxy-6-phospho-D-gluconate + H2O (R02036, EC 4.2.1.12). Catalysed by phosphogluconate dehydratase: edd (PF1751_v1c44560).
(4) 2-Dehydro-3-deoxy-6-phospho-D-gluconate <=> D-Glyceraldehyde 3-phosphate + Pyruvate (R05605, EC 4.1.2.14). Catalysed by 2-dehydro-3-deoxyphosphogluconate aldolase / (4S)-4-hydroxy-2-oxoglutarate aldolase: eda (PF1751_v1c43380).

Assimilatory sulfate reduction, sulfate => H2S (module M00176, complete in this genome):
(1) Sulfate <=> Adenylyl sulfate. ATP + Sulfate <=> Diphosphate + Adenylyl sulfate (R00529, EC 2.7.7.4). Catalysed by bifunctional enzyme CysN/CysC: cysN (PF1751_v1c07300); sulfate adenylyltransferase subunit 2: cysD (PF1751_v1c07290).
(2) Adenylyl sulfate <=> 3'-Phosphoadenylyl sulfate. ATP + Adenylyl sulfate <=> ADP + 3'-Phosphoadenylyl sulfate (R00509, EC 2.7.1.25). Catalysed by adenylylsulfate kinase: cysC (PF1751_v1c19180), PF1751_v1c40520; bifunctional enzyme CysN/CysC: cysN.
(3) 3'-Phosphoadenylyl sulfate <=> Sulfite. Thioredoxin + 3'-Phosphoadenylyl sulfate <=> Thioredoxin disulfide + Sulfite + Adenosine 3',5'-bisphosphate (R02021, EC 1.8.4.8). Catalysed by phosphoadenosine phosphosulfate reductase: PF1751_v1c41490.
(4) Sulfite <=> Hydrogen sulfide. Hydrogen sulfide + 3 NADP+ + 3 H2O <=> Sulfite + 3 NADPH + 3 H+ (R00858, EC 1.8.1.2). Catalysed by sulfite reductase (NADPH) flavoprotein alpha-component: PF1751_v1c07770, PF1751_v1c28690; sulfite reductase (NADPH) hemoprotein beta-component: cysI (PF1751_v1c23230).

Glycine cleavage system (module M00621, complete in this genome):
(1) Glycine + Lipoylprotein <=> [Protein]-S8-aminomethyldihydrolipoyllysine + CO2 (R03425, EC 1.4.4.2). Catalysed by glycine cleavage system P protein (glycine dehydrogenase): gcvP (PF1751_v1c43910).
(2) [Protein]-S8-aminomethyldihydrolipoyllysine + Tetrahydrofolate <=> Dihydrolipoylprotein + 5,10-Methylenetetrahydrofolate + Ammonia (R04125, EC 2.1.2.10). Catalysed by glycine cleavage system T protein (aminomethyltransferase): gcvT (PF1751_v1c43930), gcvT (PF1751_v1c52880).
(3) Dihydrolipoylprotein <=> Lipoylprotein. Dihydrolipoylprotein + NAD+ <=> Lipoylprotein + NADH + H+ (R03815, EC 1.8.1.4). Catalysed by dihydrolipoyl dehydrogenase: lpd, bkdC.
(4) From the substrate of step 2: Glycine + Tetrahydrofolate <=> Ammonia + 5,10-Methylenetetrahydrofolate. Glycine + Tetrahydrofolate + NAD+ <=> 5,10-Methylenetetrahydrofolate + Ammonia + CO2 + NADH + H+ (R01221, EC 1.4.1.27). Catalysed by glycine cleavage system P protein (glycine dehydrogenase): gcvP; dihydrolipoyl dehydrogenase: lpd, bkdC; glycine cleavage system T protein (aminomethyltransferase): gcvT.

Catechol ortho-cleavage, catechol => 3-oxoadipate (module M00568, complete in this genome):
(1) Catechol <=> cis,cis-Muconate. Catechol + Oxygen <=> cis,cis-Muconate (R00817, EC 1.13.11.1). Catalysed by catechol 1,2-dioxygenase: catA (PF1751_v1c46400).
(2) cis,cis-Muconate <=> (S)-5-Oxo-2,5-dihydrofuran-2-acetate (R06989, EC 5.5.1.1). Catalysed by muconate cycloisomerase: catB (PF1751_v1c46420).
(3) (S)-5-Oxo-2,5-dihydrofuran-2-acetate <=> 2-Oxo-2,3-dihydrofuran-5-acetate (R06990, EC 5.3.3.4). Catalysed by muconolactone D-isomerase: catC (PF1751_v1c46410).
(4) 2-Oxo-2,3-dihydrofuran-5-acetate <=> 3-Oxoadipate. 2-Oxo-2,3-dihydrofuran-5-acetate + H2O <=> 3-Oxoadipate (R02991, EC 3.1.1.24). Catalysed by 3-oxoadipate enol-lactonase: pcaD (PF1751_v1c13210), PF1751_v1c40320.

Leucine biosynthesis, 2-oxoisovalerate => 2-oxoisocaproate (module M00432, complete in this genome):
(1) 3-Methyl-2-oxobutanoic acid + Acetyl-CoA <=> alpha-Isopropylmalate. alpha-Isopropylmalate + CoA <=> Acetyl-CoA + 3-Methyl-2-oxobutanoic acid + H2O (R01213, EC 2.3.3.13). Catalysed by 2-isopropylmalate synthase: PF1751_v1c45350.
(2) alpha-Isopropylmalate => (2R,3S)-3-Isopropylmalate. alpha-Isopropylmalate <=> 2-Isopropylmaleate + H2O (R03968, EC 4.2.1.33). Catalysed by 3-isopropylmalate/(R)-2-methylmalate dehydratase large subunit: leuC (PF1751_v1c18580), leuC (PF1751_v1c37020); 3-isopropylmalate/(R)-2-methylmalate dehydratase small subunit: leuD (PF1751_v1c18590), leuD (PF1751_v1c37010). Then: (2R,3S)-3-Isopropylmalate <=> 2-Isopropylmaleate + H2O (R04001, EC 4.2.1.33). Catalysed by 3-isopropylmalate/(R)-2-methylmalate dehydratase large subunit: leuC; 3-isopropylmalate/(R)-2-methylmalate dehydratase small subunit: leuD.
(3) (2R,3S)-3-Isopropylmalate <=> 4-Methyl-2-oxopentanoate. (2R,3S)-3-Isopropylmalate + NAD+ <=> (2S)-2-Isopropyl-3-oxosuccinate + NADH + H+ (R04426, EC 1.1.1.85). Catalysed by 3-isopropylmalate dehydrogenase: leuB (PF1751_v1c36990). Then: 4-Methyl-2-oxopentanoate + CO2 <=> (2S)-2-Isopropyl-3-oxosuccinate (R01652). Non-enzymatic.

Fatty acid biosynthesis, initiation (module M00082, complete in this genome):
(1) Acetyl-CoA <=> Malonyl-CoA. ATP + Acetyl-CoA + HCO3- <=> ADP + Orthophosphate + Malonyl-CoA (R00742, EC 6.4.1.2). Catalysed by acetyl-CoA carboxylase, biotin carboxylase subunit: accC (PF1751_v1c05790); acetyl-CoA carboxylase carboxyl transferase subunit alpha: PF1751_v1c12330; acetyl-CoA carboxylase carboxyl transferase subunit beta: accD (PF1751_v1c36930); acetyl-CoA carboxylase biotin carboxyl carrier protein: accB (PF1751_v1c05800).
(2) Malonyl-CoA <=> Malonyl-[acyl-carrier protein]. Malonyl-CoA + Acyl-carrier protein <=> CoA + Malonyl-[acyl-carrier protein] (R01626, EC 2.3.1.39). Catalysed by [acyl-carrier-protein] S-malonyltransferase: fabD (PF1751_v1c42140).
(3) From the substrate of step 1: Acetyl-CoA <=> Acetyl-[acyl-carrier protein]. Reaction R01624. No gene is listed for this step.
(4) Acetyl-[acyl-carrier protein] + Malonyl-[acyl-carrier protein] <=> Acetoacetyl-[acp]. Reaction R04355 (fabF, fabB, PF1751_v1c26630, PF1751_v1c42110), as in step 1 of module M00083.
* Alternative to steps 3-4: Acetyl-CoA + Malonyl-[acyl-carrier protein] <=> Acetoacetyl-[acp]. Acetyl-CoA + Malonyl-[acyl-carrier protein] <=> Acetoacetyl-[acp] + CoA + CO2 (R10707, EC 2.3.1.180). Catalysed by 3-oxoacyl-[acyl-carrier-protein] synthase III: fabH (PF1751_v1c39420).

dTDP-L-Rha biosynthesis, Glc-1P => dTDP-L-Rha (module M00793, complete in this genome):
(1) D-Glucose 1-phosphate <=> dTDP-glucose. dTTP + D-Glucose 1-phosphate <=> Diphosphate + dTDP-glucose (R02328, EC 2.7.7.24). Catalysed by glucose-1-phosphate thymidylyltransferase: rfbA (PF1751_v1c02570).
(2) dTDP-glucose <=> dTDP-4-oxo-6-deoxy-D-glucose. dTDP-glucose <=> dTDP-4-oxo-6-deoxy-D-glucose + H2O (R06513, EC 4.2.1.46). Catalysed by dTDP-glucose 4,6-dehydratase: rfbB (PF1751_v1c02580).
(3) dTDP-4-oxo-6-deoxy-D-glucose <=> dTDP-4-dehydro-beta-L-rhamnose (R06514, EC 5.1.3.13). Catalysed by dTDP-4-dehydrorhamnose 3,5-epimerase: rfbC (PF1751_v1c02560).
(4) dTDP-4-dehydro-beta-L-rhamnose <=> dTDP-L-rhamnose. dTDP-L-rhamnose + NADP+ <=> dTDP-4-dehydro-beta-L-rhamnose + NADPH + H+ (R02777, EC 1.1.1.133). Catalysed by dTDP-4-dehydrorhamnose reductase: rfbD (PF1751_v1c02550), PF1751_v1c49080.

Lipoic acid biosynthesis, plants and bacteria, octanoyl-ACP => dihydrolipoyl-E2/H (module M00881, complete in this genome):
(1) Octanoyl-[acp] <=> [Lipoyl-carrier protein E2]-N6-octanoyl-L-lysine. Octanoyl-[acp] + Lipoyl-carrier protein E2 <=> [Lipoyl-carrier protein E2]-N6-octanoyl-L-lysine + Acyl-carrier protein (R12427, EC 2.3.1.181). Catalysed by lipoyl(octanoyl) transferase: lipB (PF1751_v1c48340).
(2) [Lipoyl-carrier protein E2]-N6-octanoyl-L-lysine <=> Enzyme N6-(dihydrolipoyl)lysine. [Lipoyl-carrier protein E2]-N6-octanoyl-L-lysine + [Fe-S] cluster scaffold protein carrying a [4Fe-4S]2+ cluster + 2 S-Adenosyl-L-methionine + 2 Reduced [2Fe-2S] ferredoxin + 8 H+ <=> Enzyme N6-(dihydrolipoyl)lysine + [Fe-S] cluster scaffold protein + 2 Hydrogen sulfide + 4 Fe2+ + 2 L-Methionine + 2 5'-Deoxyadenosine + 2 Oxidized [2Fe-2S] ferredoxin (R12423, EC 2.8.1.8). Catalysed by lipoyl synthase: lipA (PF1751_v1c48330).
(3) From the substrate of step 1: Octanoyl-[acp] <=> [Glycine cleavage system H]-N6-octanoyl-L-lysine. Octanoyl-[acp] + Glycine cleavage system H <=> [Glycine cleavage system H]-N6-octanoyl-L-lysine + Acyl-carrier protein (R12428, EC 2.3.1.181). Catalysed by lipoyl(octanoyl) transferase: lipB.
(4) [Glycine cleavage system H]-N6-octanoyl-L-lysine <=> Dihydrolipoylprotein. [Glycine cleavage system H]-N6-octanoyl-L-lysine + [Fe-S] cluster scaffold protein carrying a [4Fe-4S]2+ cluster + 2 S-Adenosyl-L-methionine + 2 Reduced [2Fe-2S] ferredoxin + 8 H+ <=> Dihydrolipoylprotein + [Fe-S] cluster scaffold protein + 2 Hydrogen sulfide + 4 Fe2+ + 2 L-Methionine + 2 5'-Deoxyadenosine + 2 Oxidized [2Fe-2S] ferredoxin (R12424, EC 2.8.1.8). Catalysed by lipoyl synthase: lipA.

UDP-L-FucNAc biosynthesis, UDP-GlcNAc => UDP-L-FucNAc (module M00923, complete in this genome):
(1) UDP-N-acetyl-alpha-D-glucosamine <=> UDP-2-acetamido-2,6-dideoxy-beta-L-arabino-hexos-4-ulose. UDP-N-acetyl-alpha-D-glucosamine <=> UDP-2-acetamido-2,6-dideoxy-beta-L-arabino-hexos-4-ulose + H2O (R09697, EC 4.2.1.115). Catalysed by UDP-N-acetylglucosamine 4,6-dehydratase: PF1751_v1c16210.
(2) UDP-2-acetamido-2,6-dideoxy-beta-L-arabino-hexos-4-ulose <=> UDP-2-acetamido-2,6-dideoxy-beta-L-lyxo-4-hexulose (R12553, EC 1.1.1.367). Catalysed by UDP-2-acetamido-2,6-beta-L-arabino-hexul-4-ose reductase: PF1751_v1c16220.
(3) UDP-2-acetamido-2,6-dideoxy-beta-L-lyxo-4-hexulose <=> UDP-2-acetamido-2,6-dideoxy-beta-L-talose. UDP-2-acetamido-2,6-dideoxy-beta-L-lyxo-4-hexulose + NADPH + H+ <=> UDP-2-acetamido-2,6-dideoxy-beta-L-talose + NADP+ (R12552, EC 1.1.1.367). Catalysed by UDP-2-acetamido-2,6-beta-L-arabino-hexul-4-ose reductase: PF1751_v1c16220.
(4) UDP-2-acetamido-2,6-dideoxy-beta-L-talose <=> UDP-N-acetyl-beta-L-fucosamine (R10676, EC 5.1.3.28). Catalysed by UDP-N-acetyl-L-fucosamine synthase: PF1751_v1c16230.

Hydroxyproline degradation, trans-4-hydroxy-L-proline => 2-oxoglutarate (module M00948, complete in this genome):
(1) Hydroxyproline <=> cis-4-Hydroxy-D-proline (R03296, EC 5.1.1.8). Catalysed by 4-hydroxyproline epimerase: prpA (PF1751_v1c27910).
(2) cis-4-Hydroxy-D-proline <=> 1-Pyrroline-4-hydroxy-2-carboxylate. cis-4-Hydroxy-D-proline + Acceptor <=> 1-Pyrroline-4-hydroxy-2-carboxylate + Reduced acceptor (R11428, EC 1.5.99.-). Catalysed by D-hydroxyproline dehydrogenase: PF1751_v1c27940.
(3) 1-Pyrroline-4-hydroxy-2-carboxylate <=> 2,5-Dioxopentanoate. 1-Pyrroline-4-hydroxy-2-carboxylate + H2O <=> 2,5-Dioxopentanoate + Ammonia (R02280, EC 3.5.4.22). Catalysed by 1-pyrroline-4-hydroxy-2-carboxylate deaminase: PF1751_v1c27920.
(4) 2,5-Dioxopentanoate <=> 2-Oxoglutarate. 2,5-Dioxopentanoate + NADP+ + H2O <=> 2-Oxoglutarate + NADPH + H+ (R00264, EC 1.2.1.26, 1.2.1.3). Catalysed by aldehyde dehydrogenase (NAD+): aldA (PF1751_v1c20960), PF1751_v1c28580, aldA (PF1751_v1c35500); 2,5-dioxopentanoate dehydrogenase: aldH (PF1751_v1c20650), aldH (PF1751_v1c27930).

Guanine ribonucleotide degradation, GMP => Urate (module M00959, complete in this genome):
(1) GMP <=> Guanosine. GMP + H2O <=> Guanosine + Orthophosphate (R01227, EC 3.1.3.5, 3.1.3.-). Catalysed by 5'-nucleotidase: PF1751_v1c16770; 5'/3'-nucleotidase: surE; GMP/IMP 5'-nucleotidase: PF1751_v1c02490.
(2) Guanosine <=> Guanine. Guanosine + Orthophosphate <=> Guanine + alpha-D-Ribose 1-phosphate (R02147, EC 2.4.2.1). Catalysed by purine-nucleoside/S-methyl-5'-thioadenosine phosphorylase / adenosine deaminase: PF1751_v1c06680, PF1751_v1c07500; purine/pyrimidine-nucleoside phosphorylase: PF1751_v1c38940.
(3) Guanine <=> Xanthine. Guanine + H2O <=> Xanthine + Ammonia (R01676, EC 3.5.4.3). Catalysed by guanine deaminase: guaD (PF1751_v1c41040).
(4) Xanthine <=> Urate. Reaction R02103 (PF1751_v1c47680, PF1751_v1c47690, xdhA, xdhB, PF1751_v1c47700), as in step 7 of module M00958.

UDP-MurNAc biosynthesis, anhMurNAc => UDP-MurNAc (module M00996, complete in this genome):
(1) 1,6-Anhydro-N-acetyl-beta-muramate <=> N-Acetylmuramic acid 6-phosphate. ATP + 1,6-Anhydro-N-acetyl-beta-muramate + H2O <=> ADP + N-Acetylmuramic acid 6-phosphate (R12755, EC 2.7.1.170). Catalysed by anhydro-N-acetylmuramic acid kinase: anmK (PF1751_v1c49710).
(2) N-Acetylmuramic acid 6-phosphate <=> N-Acetylmuramate. N-Acetylmuramic acid 6-phosphate + H2O <=> N-Acetylmuramate + Orthophosphate (R11785, EC 3.1.3.105). Catalysed by N-acetyl-D-muramate 6-phosphate phosphatase: gph (PF1751_v1c16060).
(3) N-Acetylmuramate <=> N-Acetylmuramic acid alpha-1-phosphate. N-Acetylmuramate + ATP <=> N-Acetylmuramic acid alpha-1-phosphate + ADP (R11024, EC 2.7.1.221). Catalysed by N-acetylmuramate 1-kinase: PF1751_v1c49990.
(4) N-Acetylmuramic acid alpha-1-phosphate <=> UDP-N-acetylmuramate. N-Acetylmuramic acid alpha-1-phosphate + UTP <=> UDP-N-acetylmuramate + Diphosphate (R11025, EC 2.7.7.99). Catalysed by N-acetyl-alpha-D-muramate 1-phosphate uridylyltransferase: PF1751_v1c49980.

Serine biosynthesis, glycerate-3P => serine (module M00020, complete in this genome):
(1) 3-Phospho-D-glycerate <=> 3-Phosphonooxypyruvate. 3-Phospho-D-glycerate + NAD+ <=> 3-Phosphonooxypyruvate + NADH + H+ (R01513, EC 1.1.1.95). Catalysed by D-3-phosphoglycerate dehydrogenase / 2-oxoglutarate reductase: serA (PF1751_v1c52450).
(2) 3-Phosphonooxypyruvate <=> O-Phospho-L-serine. O-Phospho-L-serine + 2-Oxoglutarate <=> 3-Phosphonooxypyruvate + L-Glutamate (R04173, EC 2.6.1.52). Catalysed by phosphoserine aminotransferase: serC.
(3) O-Phospho-L-serine <=> L-Serine. O-Phospho-L-serine + H2O <=> L-Serine + Orthophosphate (R00582, EC 3.1.3.3). Catalysed by phosphoserine phosphatase: serB (PF1751_v1c04730); phosphoserine / homoserine phosphotransferase: thrH.

Phenylalanine biosynthesis, chorismate => phenylpyruvate => phenylalanine (module M00024, complete in this genome):
(1) Chorismate <=> Prephenate (R01715, EC 5.4.99.5). Catalysed by chorismate mutase: PF1751_v1c03200; chorismate mutase / prephenate dehydratase: pheA (PF1751_v1c16130).
(2) Prephenate <=> Phenylpyruvate. Prephenate <=> Phenylpyruvate + H2O + CO2 (R01373, EC 4.2.1.51, 4.2.1.91). Catalysed by cyclohexadienyl dehydratase: pheC (PF1751_v1c14970); chorismate mutase / prephenate dehydratase: pheA.
(3) Phenylpyruvate <=> L-Phenylalanine. L-Phenylalanine + 2-Oxoglutarate <=> Phenylpyruvate + L-Glutamate (R00694, EC 2.6.1.1, 2.6.1.57, 2.6.1.9). Catalysed by aspartate aminotransferase: PF1751_v1c37810; aspartate aminotransferase: PF1751_v1c39530; histidinol-phosphate aminotransferase: hisC, PF1751_v1c45810; aromatic-amino-acid transaminase: PF1751_v1c37140.

C10-C20 isoprenoid biosynthesis, bacteria (module M00364, complete in this genome):
(1) Dimethylallyl diphosphate + Isopentenyl diphosphate <=> Geranyl diphosphate. Dimethylallyl diphosphate + Isopentenyl diphosphate <=> Diphosphate + Geranyl diphosphate (R01658, EC 2.5.1.1). Catalysed by geranylgeranyl diphosphate synthase, type II: ispA (PF1751_v1c48850).
(2) Geranyl diphosphate + Isopentenyl diphosphate <=> trans,trans-Farnesyl diphosphate. Geranyl diphosphate + Isopentenyl diphosphate <=> Diphosphate + trans,trans-Farnesyl diphosphate (R02003, EC 2.5.1.10). Catalysed by geranylgeranyl diphosphate synthase, type II: ispA.
(3) trans,trans-Farnesyl diphosphate + Isopentenyl diphosphate <=> Geranylgeranyl diphosphate. trans,trans-Farnesyl diphosphate + Isopentenyl diphosphate <=> Diphosphate + Geranylgeranyl diphosphate (R02061, EC 2.5.1.29). Catalysed by geranylgeranyl diphosphate synthase, type II: ispA.

Tyrosine biosynthesis, chorismate => arogenate => tyrosine (module M00040, complete in this genome):
(1) Chorismate <=> Prephenate. Reaction R01715 (PF1751_v1c03200, pheA), as in step 1 of module M00024.
(2) Prephenate <=> L-Arogenate. Oxaloacetate + L-Arogenate <=> L-Aspartate + Prephenate (R01731, EC 2.6.1.57). Catalysed by aromatic-amino-acid transaminase: PF1751_v1c37140.
(3) L-Arogenate <=> L-Tyrosine. L-Arogenate + NAD+ <=> L-Tyrosine + CO2 + NADH + H+ (R00732, EC 1.3.1.43). Catalysed by cyclohexadieny/prephenate dehydrogenase / 3-phosphoshikimate 1-carboxyvinyltransferase: aroA.

Proline biosynthesis, glutamate => proline (module M00015, complete in this genome):
(1) L-Glutamate <=> L-Glutamyl 5-phosphate. ATP + L-Glutamate <=> ADP + L-Glutamyl 5-phosphate (R00239, EC 2.7.2.11). Catalysed by glutamate 5-kinase: proB (PF1751_v1c46170).
(2) L-Glutamyl 5-phosphate <=> L-Glutamate 5-semialdehyde. L-Glutamate 5-semialdehyde + Orthophosphate + NADP+ <=> L-Glutamyl 5-phosphate + NADPH + H+ (R03313, EC 1.2.1.41). Catalysed by glutamate-5-semialdehyde dehydrogenase: proA (PF1751_v1c48440).
(3) L-Glutamate 5-semialdehyde <=> (S)-1-Pyrroline-5-carboxylate. L-Glutamate 5-semialdehyde <=> (S)-1-Pyrroline-5-carboxylate + H2O (R03314). Non-enzymatic.
(4) (S)-1-Pyrroline-5-carboxylate <=> L-Proline. L-Proline + NADP+ <=> (S)-1-Pyrroline-5-carboxylate + NADPH + H+ (R01251, EC 1.5.1.2). Catalysed by pyrroline-5-carboxylate reductase: PF1751_v1c28430, proC (PF1751_v1c51830).

UDP-Glc biosynthesis, Glc => UDP-Glc (module M00549, complete in this genome):
(1) alpha-D-Glucose <=> alpha-D-Glucose 6-phosphate. ATP + alpha-D-Glucose <=> ADP + alpha-D-Glucose 6-phosphate (R01786, EC 2.7.1.2). Catalysed by glucokinase: glk (PF1751_v1c44550).
(2) alpha-D-Glucose 6-phosphate <=> D-Glucose 1-phosphate. D-Glucose 1-phosphate <=> alpha-D-Glucose 6-phosphate (R00959, EC 5.4.2.2). Catalysed by phosphoglucomutase: pgm (PF1751_v1c26070); phosphomannomutase / phosphoglucomutase: algC (PF1751_v1c53990).
(3) D-Glucose 1-phosphate <=> UDP-glucose. UTP + D-Glucose 1-phosphate <=> Diphosphate + UDP-glucose (R00289, EC 2.7.7.9). Catalysed by UTP--glucose-1-phosphate uridylyltransferase: galU (PF1751_v1c27430).

Betaine biosynthesis, choline => betaine (module M00555, complete in this genome):
(1) Choline <=> Betaine aldehyde. Choline + Acceptor <=> Betaine aldehyde + Reduced acceptor (R01025, EC 1.1.99.1). Catalysed by choline dehydrogenase: betA (PF1751_v1c51100).
(2) Betaine aldehyde <=> Betaine. Betaine aldehyde + NAD+ + H2O <=> Betaine + NADH + 2 H+ (R02565, EC 1.2.1.8). Catalysed by betaine-aldehyde dehydrogenase: gbsA (PF1751_v1c14830), betB (PF1751_v1c51090). Alternatively: Betaine aldehyde + NADP+ + H2O <=> Betaine + NADPH + 2 H+ (R02566, EC 1.2.1.8). Catalysed by betaine-aldehyde dehydrogenase: gbsA, betB.
